One subsystem of 154046.226 (emmamglass/ProbioticsAndWomensHealth), a genome-scale metabolic model of Hungatella hathewayi: 5 reactions and 12 genes.
The model file names no subsystems; reactions are grouped by the subsystem or pathway that their identifiers have in BiGG, VMH, KEGG or MetaCyc, so a group may be only a fragment of its pathway.
The model names genes by KEGG entries, such as ruk:A4V00_13010. These are probably homologs, not this organism's own genes.

1. Phosphoadenylyl-Sulfate Reductase (Thioredoxin), EC 1.8.4.8
   trdrd + 3-phosphoadenylylsulfate ⇌ Adenosine 3-5-bisphosphate + trdox + H+ + Sulfite  (cytosol)
   Genes: ruk:A4V00_13010 or acac:EYQ97_16365 or lacy:A4V08_32320

2. thiosulfate:cyanide sulfurtranserase, EC 2.8.1.1
   HCN + H2S2O3 ⇌ Thiocyanate + H+ + Sulfite  (cytosol)
   Genes: acac:EYQ97_13770

3. alkanesulfonate, reduced-FMN:oxygen oxidoreductase, EC 1.14.14.5
   Alkanesulfonate + O2 + FMNH2 ⇌ H2O + FMN + Sulfite + RCHO  (cytosol)
   Genes: ebt:EBL_c29520 or kit:CFP65_5880 or pam:PANA_1376

4. 3'-Phospho-5'-Adenylyl Sulfate 3'-Phosphohydrolase, EC 3.1.3.7
   H2O + 3-phosphoadenylylsulfate → Phosphate + APS  (cytosol)
   Genes: ahs:AHALO_0309 or csh:Closa_2980

5. Amp,Sulfite:Acceptor Oxidoreductase (Adenosine-5'-Phosphosulfate-Forming), EC 1.8.99.2
   FADH2 + APS → FAD + AMP + H+ + Sulfite  (cytosol)
   Genes: dma:DMR_29670 or ddl:Desdi_1497 or ruj:E5Z56_09525

Subsystem: Sulfur metabolism